# Cardiolipin Biosynthesis CL(i-13:0/i-14:0/i-12:0/i-20:0) (SMP0057661, PW058586)

Organism: Homo sapiens
Category: Disease

## Description
Cardiolipin (CL) is an important component of the inner mitochondrial membrane where it constitutes about 20% of the total lipid composition. It is essential for the optimal function of numerous enzymes that are involved in mitochondrial energy metabolism. (Wikipedia) Cardiolipin biosynthesis occurs mainly in the mitochondria, but there also exists an alternative synthesis route for CDP-diacylglycerol that takes place in the endoplasmic reticulum. This second route may supplement this pathway. All membrane-localized enzymes are coloured dark green in the image. First, dihydroxyacetone phosphate (or glycerone phosphate) from glycolysis is used by the cytosolic enzyme glycerol-3-phosphate dehydrogenase [NAD(+)] to synthesize sn-glycerol 3-phosphate. Second, the mitochondrial outer membrane enzyme glycerol-3-phosphate acyltransferase esterifies an acyl-group to the sn-1 position of sn-glycerol 3-phosphate to form 1-acyl-sn-glycerol 3-phosphate (lysophosphatidic acid or LPA). Third, the enzyme 1-acyl-sn-glycerol-3-phosphate acyltransferase converts LPA into phosphatidic acid (PA or 1,2-diacyl-sn-glycerol 3-phosphate) by esterifying an acyl-group to the sn-2 position of the glycerol backbone. PA is then transferred to the inner mitochondrial membrane to continue cardiolipin synthesis. Fourth, magnesium-dependent phosphatidate cytidylyltransferase catalyzes the conversion of PA into CDP-diacylglycerol. Fifth, CDP-diacylglycerol--glycerol-3-phosphate 3-phosphatidyltransferase synthesizes phosphatidylglycerophosphate (PGP). Sixth, phosphatidylglycerophosphatase and protein-tyrosine phosphatase dephosphorylates PGP to form phosphatidylglycerol (PG). Last, cardiolipin synthase catalyzes the synthesis of cardiolipin by transferring a phosphatidyl group from a second CDP-diacylglycerol to PG. It requires a divalent metal cation cofactor. Newly synthesized cardiolipins undergo remodeling, a process carried out by the enzyme tafazzin. A mutated tafazzin gene disrupts this post-synthetic remodeling and causes Barth syndrome (BTHS), an X-linked human disease (PMID: 16973164). BTHS patients seem to lack acyl specificity and consequently, many potential cardiolipin species can exist (PMID: 16226238).

## Proteins
Phosphatidate cytidylyltransferase 2 (CDS2, O95674); Cardiolipin synthase (CRLS1, Q9UJA2); CDP-diacylglycerol--glycerol-3-phosphate 3-phosphatidyltransferase, mitochondrial (PGS1, Q32NB8); Glycerol-3-phosphate acyltransferase 1, mitochondrial (GPAM, Q9HCL2); Glycerol-3-phosphate dehydrogenase [NAD(+)], cytoplasmic (GPD1, P21695); Phosphatidylglycerophosphatase and protein-tyrosine phosphatase 1 (PTPMT1, Q8WUK0); 1-acyl-sn-glycerol-3-phosphate acyltransferase epsilon (AGPAT5, Q9NUQ2)

## Metabolites
CDP-DG(i-12:0/i-20:0); CDP-DG(i-13:0/i-14:0); CL(i-13:0/i-14:0/i-12:0/i-20:0); Coenzyme A; Cytidine monophosphate; Cytidine triphosphate; Dihydroxyacetone phosphate; Glycerol 3-phosphate; Hydrogen Ion; Isotetradecanoyl-CoA; Isotridecanoyl-CoA; LPA(i-13:0/0:0); NAD; NADH; PA(i-13:0/i-14:0); PG(i-13:0/i-14:0); PGP(i-13:0/i-14:0); Phosphate; Pyrophosphate; Water

## Reactions and transport
1. NADH + Dihydroxyacetone phosphate + Hydrogen Ion => NAD + Glycerol 3-phosphate; catalysed by Glycerol-3-phosphate dehydrogenase [NAD(+)], cytoplasmic (GPD1)
2. Isotridecanoyl-CoA + Glycerol 3-phosphate => Coenzyme A + LPA(i-13:0/0:0); catalysed by Glycerol-3-phosphate acyltransferase 1, mitochondrial (GPAM)
3. LPA(i-13:0/0:0) + Isotetradecanoyl-CoA => Coenzyme A + PA(i-13:0/i-14:0); catalysed by 1-acyl-sn-glycerol-3-phosphate acyltransferase epsilon (AGPAT5)
4. Cytidine triphosphate + PA(i-13:0/i-14:0) => CDP-DG(i-13:0/i-14:0) + Pyrophosphate; catalysed by Phosphatidate cytidylyltransferase 2 (CDS2); EC 2.7.7.41
5. CDP-DG(i-13:0/i-14:0) + Glycerol 3-phosphate => Cytidine monophosphate + PGP(i-13:0/i-14:0); catalysed by CDP-diacylglycerol--glycerol-3-phosphate 3-phosphatidyltransferase, mitochondrial (PGS1); EC 2.7.8.5
6. Water + PGP(i-13:0/i-14:0) => Phosphate + PG(i-13:0/i-14:0); catalysed by Phosphatidylglycerophosphatase and protein-tyrosine phosphatase 1 (PTPMT1)
7. CDP-DG(i-12:0/i-20:0) + PG(i-13:0/i-14:0) => Cytidine monophosphate + CL(i-13:0/i-14:0/i-12:0/i-20:0); catalysed by Cardiolipin synthase (CRLS1)

## Linked pathways
Glycolysis via Dihydroxyacetone phosphate

## References
PMID 16678169, PMID 21173190, PMID 22409430, PMID 18238778, PMID 16460752, PMID 24549054, PMID 7772607, PMID 14702039, PMID 17974005